Acarbose and validamycin biosynthesis - Dysgonomonas sp. HDW5B
KEGG pathway dyh00525
Organism: Dysgonomonas sp. HDW5B (Prokaryotes > Bacteria > Bacteroidota > Dysgonomonas)
Derived from the reference map by orthology, which does not show that the pathway is active here.
Only part of this genome's gene assignments is listed here.
Class: Metabolism > Biosynthesis of other secondary metabolites

[Reactions]
* D-Glucose 1-phosphate => dTDP-glucose. dTTP + D-Glucose 1-phosphate <=> Diphosphate + dTDP-glucose (R02328, EC 2.7.7.24). Catalysed by glucose-1-phosphate thymidylyltransferase: rfbA (G7051_07295), rfbA (G7051_16765).
* dTDP-glucose => dTDP-4-oxo-6-deoxy-D-glucose. dTDP-glucose <=> dTDP-4-oxo-6-deoxy-D-glucose + H2O (R06513, EC 4.2.1.46). Catalysed by dTDP-glucose 4,6-dehydratase: rfbB (G7051_07310), rfbB (G7051_16700).
